ala_ana (SBRG/MetPath): Methionine Metabolism
Organism: Escherichia coli str. K-12 substr. MG1655
15 reactions and 15 genes.

1. Homoserine O-succinyltransferase, EC 2.3.1.46
   L-Homoserine + Succinyl-CoA => CoA + O-Succinyl-L-homoserine  (cytosol)
   Genes: metA

2. O-succinylhomoserine lyase (L-cysteine), EC 2.5.1.48
   L-Cysteine + O-Succinyl-L-homoserine => L-Cystathionine + H+ + Succinate  (cytosol)
   Genes: metB

3. Cystathionine b-lyase, EC 4.4.1.8
   L-Cystathionine + H2O => L-Homocysteine + Ammonium + Pyruvate  (cytosol)
   Genes: malY or metC

4. Homocysteine S-methyltransferase, EC 2.1.1, 2.1.1.10
   S-Adenosyl-L-methionine + L-Homocysteine => S-Adenosyl-L-homocysteine + H+ + L-Methionine  (cytosol)
   Genes: mmuM

5. S-adenosylhomocysteine nucleosidase, EC 3.2.2.9
   S-Adenosyl-L-homocysteine + H2O => Adenine + S-Ribosyl-L-homocysteine  (cytosol)
   Genes: mtn

6. S-ribosylhomocysteine cleavage enzyme, EC 4.4.1.21
   S-Ribosyl-L-homocysteine => 4,5-dihydroxy-2,3-pentanedione + L-Homocysteine  (cytosol)
   Genes: luxS

7. 4,5-dihydroxy-2,3-pentanedione cyclization (spontaneous)
   4,5-dihydroxy-2,3-pentanedione => (2R,4S)-2-methyl-2,4-dihydroxydihydrofuran-3-one  (cytosol)
   Genes: none (spontaneous)

8. (2R,4S)-2-methyl-2,3,3,4-tetrahydroxytetrahydrofuran synthesis (spontaneous)
   H2O + (2R,4S)-2-methyl-2,4-dihydroxydihydrofuran-3-one => (2R,4S)-2-methyl-2,3,3,4-tetrahydroxytetrahydrofuran  (cytosol)
   Genes: none (spontaneous)

9. Homocysteine Methyltransferase, EC 2.1.1.10
   L-Homocysteine + S-Methyl-L-methionine => H+ + 2 L-Methionine  (cytosol)
   Genes: mmuM

10. Methionine adenosyltransferase, EC 2.5.1.6
   ATP + H2O + L-Methionine => S-Adenosyl-L-methionine + Phosphate + Diphosphate  (cytosol)
   Genes: metK

11. Methionine oxidation (spontaneous)
   Hydrogen peroxide + L-Methionine => H2O + L-Methionine Sulfoxide  (cytosol)
   Genes: none (spontaneous)

12. L-methionine-S-oxide reductase, EC 1.8.4.13, 1.8.4.14
   L-Methionine Sulfoxide + Reduced thioredoxin => H2O + L-Methionine + Oxidized thioredoxin  (cytosol)
   Genes: (msrA and trxC) or (msrA and trxA) or (bisC and trxC) or (bisC and trxA)

13. Methionine oxidation 2 (spontaneous)
   Hydrogen peroxide + L-Methionine => H2O + L-methionine-R-sulfoxide  (cytosol)
   Genes: none (spontaneous)

14. L-methionine-R-sulfoxide reductase, EC 1.8.4.14
   L-methionine-R-sulfoxide + Reduced thioredoxin => H2O + L-Methionine + Oxidized thioredoxin  (cytosol)
   Genes: (msrB and trxC) or (msrB and trxA)

15. Methionine synthase, EC 2.1.1.13
   5-Methyltetrahydrofolate + L-Homocysteine => H+ + L-Methionine + 5,6,7,8-Tetrahydrofolate  (cytosol)
   Genes: metH or metE

Genes: mtn, malY, metC, mmuM, metA, metK, metH, metE, msrA, trxC, trxA, bisC, msrB, luxS, metB